A KEGG organism pathway
Organism: Chlamydia trachomatis IU888 (Prokaryotes > Bacteria > Chlamydiota > Chlamydia)
Genes are placed on KEGG's reference pathway by orthology. The organism may not use every step.

[Reaction sequence 1 (genes listed for only part of it)]
1. D-Ribulose 5-phosphate <=> D-Arabinose 5-phosphate. D-Arabinose 5-phosphate <=> D-Ribulose 5-phosphate (R01530, EC 5.3.1.13). Catalysed by arabinose-5-phosphate isomerase: BN442_4031.
2. D-Arabinose 5-phosphate => 3-Deoxy-D-manno-octulosonate 8-phosphate. 3-Deoxy-D-manno-octulosonate 8-phosphate + Orthophosphate <=> Phosphoenolpyruvate + D-Arabinose 5-phosphate + H2O (R03254, EC 2.5.1.55). Catalysed by 2-dehydro-3-deoxyphosphooctonate aldolase (KDO 8-P synthase): kdsA (BN442_6651).
3. 3-Deoxy-D-manno-octulosonate 8-phosphate => 3-Deoxy-D-manno-octulosonate. Reaction R03350. No gene is listed for this step.
4. 3-Deoxy-D-manno-octulosonate => CMP-3-deoxy-D-manno-octulosonate. CTP + 3-Deoxy-D-manno-octulosonate <=> Diphosphate + CMP-3-deoxy-D-manno-octulosonate (R03351, EC 2.7.7.38). Catalysed by 3-deoxy-manno-octulosonate cytidylyltransferase (CMP-KDO synthetase): kdsB (BN442_1811).

[Further reactions]
- N-Acetyl-alpha-D-glucosamine 1-phosphate => UDP-N-acetyl-alpha-D-glucosamine. UTP + N-Acetyl-alpha-D-glucosamine 1-phosphate <=> Diphosphate + UDP-N-acetyl-alpha-D-glucosamine (R00416, EC 2.7.7.23). Catalysed by UDP-N-acetylglucosamine/UDP-N-acetylgalactosamine diphosphorylase: BN442_7251.

The pathway described above: O-Antigen nucleotide sugar biosynthesis - Chlamydia trachomatis IU888
KEGG pathway ctra00541
Class: Metabolism > Glycan biosynthesis and metabolism
